One subsystem of AGORA2 Salmonella enterica subsp enterica serovar Agona str 42 E 09, a genome-scale metabolic model of Salmonella enterica subsp enterica serovar Agona str 42 E 09, version 2.01: 3 reactions and 3 genes.

1. Octopamine hydro-lyase (deaminating)
   p-Hydroxyphenylethanolamine <=> (4-hydroxyphenyl)acetaldehyde + Ammonium  (cytosol)
   Genes: SA42_RS10045 or WP_001530644.1

2. NADH:trimethylamine-N-oxide oxidoreductase, irreversible
   FAD + H2O + trimethylamine => FADH2 + H+ + Trimethylamine N-oxide  (cytosol)
   Genes: SA42_RS19820

3. NADH:trimethylamine-N-oxide oxidorductase, irreversible
   2 H+ + NADH + Trimethylamine N-oxide => H2O + NAD+ + trimethylamine  (cytosol)
   Genes: SA42_RS19820

Genes: SA42_RS19820, SA42_RS10045, WP_001530644.1

Subsystem: Primary amine metabolism